RPMI_8226 (SysBioChalmers/EnzymeConstrained_humanModels): Fatty acid activation (cytosolic)
Organism: Homo sapiens
59 reactions and 5 genes.

- AMP + lauroyl-CoA + PPi <-> ATP + CoA + lauric acid in the cytosol. Long-Chain-Fatty-Acid Coenzyme A Ligase (EC 6.2.1.3), encoded by ACSL4 or ACSL3 or SLC27A2 or ACSL1 or ACSL5.
- AMP + PPi + tridecanoyl-CoA <-> ATP + CoA + tridecylic acid in the cytosol. Long-Chain-Fatty-Acid Coenzyme A Ligase (EC 6.2.1.3), encoded by ACSL4 or ACSL3 or SLC27A2 or ACSL1 or ACSL5.
- AMP + myristoyl-CoA + PPi <-> ATP + CoA + myristic acid in the cytosol. HMR_0196 (EC 6.2.1.3), encoded by ACSL4 or ACSL3 or SLC27A2 or ACSL1 or ACSL5.
- (9E)-tetradecenoic acid + ATP + CoA <-> (9E)-tetradecenoyl-CoA + AMP + PPi in the cytosol. Long-Chain-Fatty-Acid Coenzyme A Ligase (EC 6.2.1.3), encoded by ACSL4 or ACSL3 or SLC27A2 or ACSL1 or ACSL5.
- (7Z)-tetradecenoic acid + ATP + CoA <-> (7Z)-tetradecenoyl-CoA + AMP + PPi in the cytosol. Long-Chain-Fatty-Acid Coenzyme A Ligase (EC 6.2.1.3), encoded by ACSL4 or ACSL3 or SLC27A2 or ACSL1 or ACSL5.
- 5-tetradecenoyl-CoA + AMP + PPi <-> ATP + CoA + physeteric acid in the cytosol. Long-Chain-Fatty-Acid Coenzyme A Ligase (EC 6.2.1.3), encoded by ACSL4 or ACSL3 or SLC27A2 or ACSL1 or ACSL5.
- AMP + pentadecanoyl-CoA + PPi <-> ATP + CoA + pentadecylic acid in the cytosol. HMR_0213 (EC 6.2.1.3), encoded by ACSL4 or ACSL3 or SLC27A2 or ACSL1 or ACSL5.
- AMP + palmitoyl-CoA + PPi <-> ATP + CoA + palmitate in the cytosol. HMR_0217 (EC 6.2.1.3), encoded by ACSL4 or ACSL3 or SLC27A2 or ACSL1 or ACSL5. PMID 8584017, 10548543, 17379924, 17681178.
- AMP + palmitoleoyl-CoA + PPi <-> ATP + CoA + palmitolate in the cytosol. HMR_0226 (EC 6.2.1.3), encoded by ACSL4 or ACSL3 or SLC27A2 or ACSL1 or ACSL5. PMID 8584017, 9784915, 10479480.
- 7-hexadecenoyl-CoA + AMP + PPi <-> 7-palmitoleic acid + ATP + CoA in the cytosol. Long-Chain-Fatty-Acid Coenzyme A Ligase (EC 6.2.1.3), encoded by ACSL4 or ACSL3 or SLC27A2 or ACSL1 or ACSL5.
- AMP + heptadecanoyl-CoA + PPi <-> ATP + CoA + margaric acid in the cytosol. HMR_0237 (EC 6.2.1.3), encoded by ACSL4 or ACSL3 or SLC27A2 or ACSL1 or ACSL5.
- (10Z)-heptadecenoic acid + ATP + CoA <-> (10Z)-heptadecenoyl-CoA + AMP + PPi in the cytosol. Long-Chain-Fatty-Acid Coenzyme A Ligase (EC 6.2.1.3), encoded by ACSL4 or ACSL3 or SLC27A2 or ACSL1 or ACSL5.
- 9-heptadecenoyl-CoA + AMP + PPi <-> 9-heptadecylenic acid + ATP + CoA in the cytosol. Long-Chain-Fatty-Acid Coenzyme A Ligase (EC 6.2.1.3), encoded by ACSL4 or ACSL3 or SLC27A2 or ACSL1 or ACSL5.
- AMP + PPi + stearoyl-CoA <-> ATP + CoA + stearate in the cytosol. HMR_0249 (EC 6.2.1.3), encoded by ACSL4 or ACSL3 or SLC27A2 or ACSL1 or ACSL5. PMID 8584017.
- (13Z)-octadecenoic acid + ATP + CoA <-> (13Z)-octadecenoyl-CoA + AMP + PPi in the cytosol. Long-Chain-Fatty-Acid Coenzyme A Ligase (EC 6.2.1.3), encoded by ACSL4 or ACSL3 or SLC27A2 or ACSL1 or ACSL5.
- (13Z)-octadecenoyl-CoA + AMP + PPi <-> (7Z)-octadecenoic acid + ATP + CoA in the cytosol. Long-Chain-Fatty-Acid Coenzyme A Ligase (EC 6.2.1.3), encoded by ACSL4 or ACSL3 or SLC27A2 or ACSL1 or ACSL5.
- AMP + cis-vaccenoyl-CoA + PPi <-> ATP + cis-vaccenic acid + CoA in the cytosol. HMR_0259 (EC 6.2.1.3), encoded by ACSL4 or ACSL3 or SLC27A2 or ACSL1 or ACSL5.
- ATP + CoA + oleate -> AMP + oleoyl-CoA + PPi in the cytosol. HMR_0263 (EC 6.2.1.3), encoded by ACSL4 or ACSL3 or SLC27A2 or ACSL1 or ACSL5. PMID 8584017.
- (9E)-octadecenoyl-CoA + AMP + PPi <-> ATP + CoA + elaidate in the cytosol. Long-Chain-Fatty-Acid Coenzyme A Ligase (EC 6.2.1.3), encoded by ACSL4 or ACSL3 or SLC27A2 or ACSL1 or ACSL5.
- (6Z,9Z)-octadecadienoic acid + ATP + CoA <-> (6Z,9Z)-octadecadienoyl-CoA + AMP + PPi in the cytosol. HMR_0275 (EC 6.2.1.3), encoded by ACSL4 or ACSL3 or SLC27A2 or ACSL1 or ACSL5.
- AMP + nonadecanoyl-CoA + PPi <-> ATP + CoA + nonadecylic acid in the cytosol. Long-Chain-Fatty-Acid Coenzyme A Ligase (EC 6.2.1.3), encoded by ACSL4 or ACSL3 or SLC27A2 or ACSL1 or ACSL5.
- AMP + eicosanoyl-CoA + PPi <-> ATP + CoA + eicosanoate in the cytosol. HMR_0283 (EC 6.2.1.3), encoded by ACSL4 or ACSL3 or SLC27A2 or ACSL1 or ACSL5.
- (13Z)-eicosenoic acid + ATP + CoA <-> (13Z)-eicosenoyl-CoA + AMP + PPi in the cytosol. Long-Chain-Fatty-Acid Coenzyme A Ligase (EC 6.2.1.3), encoded by ACSL4 or ACSL3 or SLC27A2 or ACSL1 or ACSL5.
- (11Z)-eicosenoyl-CoA + AMP + PPi <-> ATP + cis-gondoic acid + CoA in the cytosol. Long-Chain-Fatty-Acid Coenzyme A Ligase (EC 6.2.1.3), encoded by ACSL4 or ACSL3 or SLC27A2 or ACSL1 or ACSL5.
- 9-eicosenoic acid + ATP + CoA <-> 9-eicosenoyl-CoA + AMP + PPi in the cytosol. Long-Chain-Fatty-Acid Coenzyme A Ligase (EC 6.2.1.3), encoded by ACSL4 or ACSL3 or SLC27A2 or ACSL1 or ACSL5.
- (8Z,11Z)-eicosadienoyl-CoA + AMP + PPi <-> 8,11-eicosadienoic acid + ATP + CoA in the cytosol. Long-Chain-Fatty-Acid Coenzyme A Ligase (EC 6.2.1.3), encoded by ACSL4 or ACSL3 or SLC27A2 or ACSL1 or ACSL5.
- (5Z,8Z,11Z)-eicosatrienoyl-CoA + AMP + PPi <-> ATP + CoA + mead acid in the cytosol. Long-Chain-Fatty-Acid Coenzyme A Ligase (EC 6.2.1.3), encoded by ACSL4 or ACSL3 or SLC27A2 or ACSL1 or ACSL5.
- AMP + heneicosanoyl-CoA + PPi <-> ATP + CoA + henicosanoic acid in the cytosol. Long-Chain-Fatty-Acid Coenzyme A Ligase (EC 6.2.1.3), encoded by ACSL4 or ACSL3 or SLC27A2 or ACSL1 or ACSL5.
- AMP + docosanoyl-CoA + PPi <-> ATP + behenic acid + CoA in the cytosol. HMR_0313 (EC 6.2.1.3), encoded by ACSL4 or ACSL3 or SLC27A2 or ACSL1 or ACSL5.
- (13Z)-docosenoyl-CoA + AMP + PPi <-> ATP + cis-erucic acid + CoA in the cytosol. Long-Chain-Fatty-Acid Coenzyme A Ligase (EC 6.2.1.3), encoded by ACSL4 or ACSL3 or SLC27A2 or ACSL1 or ACSL5.
- (11Z)-docosenoyl-CoA + AMP + PPi <-> ATP + cis-cetoleic acid + CoA in the cytosol. Long-Chain-Fatty-Acid Coenzyme A Ligase (EC 6.2.1.3), encoded by ACSL4 or ACSL3 or SLC27A2 or ACSL1 or ACSL5.
- AMP + PPi + tricosanoyl-CoA <-> ATP + CoA + tricosanoic acid in the cytosol. Long-Chain-Fatty-Acid Coenzyme A Ligase (EC 6.2.1.3), encoded by ACSL4 or ACSL3 or SLC27A2 or ACSL1 or ACSL5.
- AMP + PPi + tetracosanoyl-CoA <-> ATP + CoA + lignocerate in the cytosol. HMR_0331 (EC 6.2.1.3), encoded by ACSL4 or ACSL3 or SLC27A2 or ACSL1 or ACSL5.
- (15Z)-tetracosenoyl-CoA + AMP + PPi <-> ATP + CoA + nervonic acid in the cytosol. HMR_0337 (EC 6.2.1.3), encoded by ACSL4 or ACSL3 or SLC27A2 or ACSL1 or ACSL5.
- AMP + hexacosanoyl-CoA + PPi <-> ATP + cerotic acid + CoA in the cytosol. HMR_0341 (EC 6.2.1.3), encoded by ACSL4 or ACSL3 or SLC27A2 or ACSL1 or ACSL5.
- AMP + hexacosenoyl-CoA + PPi <-> ATP + CoA + ximenic acid in the cytosol. Long-Chain-Fatty-Acid Coenzyme A Ligase (EC 6.2.1.3), encoded by ACSL4 or ACSL3 or SLC27A2 or ACSL1 or ACSL5.
- AMP + linolenoyl-CoA + PPi <-> ATP + CoA + linolenate in the cytosol. HMR_0349 (EC 6.2.1.3), encoded by ACSL4 or ACSL3 or SLC27A2 or ACSL1 or ACSL5.
- (6Z,9Z,12Z,15Z)-octadecatetraenoyl-CoA + AMP + PPi <-> ATP + CoA + stearidonic acid in the cytosol. HMR_0353 (EC 6.2.1.3), encoded by ACSL4 or ACSL3 or SLC27A2 or ACSL1 or ACSL5.
- (8Z,11Z,14Z,17Z)-eicosatetraenoyl-CoA + AMP + PPi <-> ATP + CoA + omega-3-arachidonic acid in the cytosol. HMR_0357 (EC 6.2.1.3), encoded by ACSL4 or ACSL3 or SLC27A2 or ACSL1 or ACSL5.
- (5Z,8Z,11Z,14Z,17Z)-eicosapentaenoyl-CoA + AMP + PPi <-> ATP + CoA + EPA in the cytosol. HMR_0361 (EC 6.2.1.3), encoded by ACSL4 or ACSL3 or SLC27A2 or ACSL1 or ACSL5. PMID 10479480, 9784915.
- (7Z,10Z,13Z,16Z,19Z)-docosapentaenoyl-CoA + AMP + PPi <-> ATP + CoA + DPA in the cytosol. HMR_0365 (EC 6.2.1.3), encoded by ACSL4 or ACSL3 or SLC27A2 or ACSL1 or ACSL5.
- (9Z,12Z,15Z,18Z,21Z)-TPA + ATP + CoA <-> (9Z,12Z,15Z,18Z,21Z)-tetracosapentaenoyl-CoA + AMP + PPi in the cytosol. HMR_0369 (EC 6.2.1.3), encoded by ACSL4 or ACSL3 or SLC27A2 or ACSL1 or ACSL5.
- (6Z,9Z,12Z,15Z,18Z,21Z)-THA + ATP + CoA <-> (6Z,9Z,12Z,15Z,18Z,21Z)-tetracosahexaenoyl-CoA + AMP + PPi in the cytosol. HMR_0373 (EC 6.2.1.3), encoded by ACSL4 or ACSL3 or SLC27A2 or ACSL1 or ACSL5. PMID 9784915.
- (4Z,7Z,10Z,13Z,16Z,19Z)-docosahexaenoyl-CoA + AMP + PPi <-> ATP + CoA + DHA in the cytosol. HMR_0377 (EC 6.2.1.3), encoded by ACSL4 or ACSL3 or SLC27A2 or ACSL1 or ACSL5.
- (11Z,14Z,17Z)-eicosatrienoic acid + ATP + CoA <-> (11Z,14Z,17Z)-eicosatrienoyl-CoA + AMP + PPi in the cytosol. Long-Chain-Fatty-Acid Coenzyme A Ligase (EC 6.2.1.3), encoded by ACSL4 or ACSL3 or SLC27A2 or ACSL1 or ACSL5.
- 13,16,19-docosatrienoic acid + ATP + CoA <-> 13,16,19-docosatrienoyl-CoA + AMP + PPi in the cytosol. Long-Chain-Fatty-Acid Coenzyme A Ligase (EC 6.2.1.3), encoded by ACSL4 or ACSL3 or SLC27A2 or ACSL1 or ACSL5.
- 10,13,16,19-docosatetraenoic acid + ATP + CoA <-> 10,13,16,19-docosatetraenoyl-CoA + AMP + PPi in the cytosol. Long-Chain-Fatty-Acid Coenzyme A Ligase (EC 6.2.1.3), encoded by ACSL4 or ACSL3 or SLC27A2 or ACSL1 or ACSL5.
- 12,15,18,21-tetracosatetraenoic acid + ATP + CoA <-> 12,15,18,21-tetracosatetraenoyl-CoA + AMP + PPi in the cytosol. Long-Chain-Fatty-Acid Coenzyme A Ligase (EC 6.2.1.3), encoded by ACSL4 or ACSL3 or SLC27A2 or ACSL1 or ACSL5.
- AMP + linoleoyl-CoA + PPi <-> ATP + CoA + linoleate in the cytosol. HMR_0397 (EC 6.2.1.3), encoded by ACSL4 or ACSL3 or SLC27A2 or ACSL1 or ACSL5. PMID 8584017.
- AMP + gamma-linolenoyl-CoA + PPi <-> ATP + CoA + gamma-linolenate in the cytosol. HMR_0401 (EC 6.2.1.3), encoded by ACSL4 or ACSL3 or SLC27A2 or ACSL1 or ACSL5. PMID 8584017.
- AMP + dihomo-gamma-linolenoyl-CoA + PPi <-> ATP + CoA + dihomo-gamma-linolenate in the cytosol. HMR_0405 (EC 6.2.1.3), encoded by ACSL4 or ACSL3 or SLC27A2 or ACSL1 or ACSL5.
- AMP + arachidonyl-CoA + PPi <-> arachidonate + ATP + CoA in the cytosol. HMR_0409 (EC 6.2.1.3), encoded by ACSL4 or ACSL3 or SLC27A2 or ACSL1 or ACSL5. PMID 8584017, 12525535, 11889465.
- (7Z,10Z,13Z,16Z)-docosatetraenoyl-CoA + AMP + PPi <-> adrenic acid + ATP + CoA in the cytosol. HMR_0413 (EC 6.2.1.3), encoded by ACSL4 or ACSL3 or SLC27A2 or ACSL1 or ACSL5.
- (9Z,12Z,15Z,18Z)-TTA + ATP + CoA <-> (9Z,12Z,15Z,18Z)-tetracosatetraenoyl-CoA + AMP + PPi in the cytosol. HMR_0417 (EC 6.2.1.3), encoded by ACSL4 or ACSL3 or SLC27A2 or ACSL1 or ACSL5.
- (6Z,9Z,12Z,15Z,18Z)-TPA + ATP + CoA <-> (6Z,9Z,12Z,15Z,18Z)-tetracosapentaenoyl-CoA + AMP + PPi in the cytosol. HMR_0421 (EC 6.2.1.3), encoded by ACSL4 or ACSL3 or SLC27A2 or ACSL1 or ACSL5. PMID 10479480, 9784915.
- (4Z,7Z,10Z,13Z,16Z)-DPA + ATP + CoA <-> (4Z,7Z,10Z,13Z,16Z)-docosapentaenoyl-CoA + AMP + PPi in the cytosol. HMR_0425 (EC 6.2.1.3), encoded by ACSL4 or ACSL3 or SLC27A2 or ACSL1 or ACSL5.
- (11Z,14Z)-eicosadienoic acid + ATP + CoA <-> (11Z,14Z)-eicosadienoyl-CoA + AMP + PPi in the cytosol. Long-Chain-Fatty-Acid Coenzyme A Ligase (EC 6.2.1.3), encoded by ACSL4 or ACSL3 or SLC27A2 or ACSL1 or ACSL5.
- (13Z,16Z)-docosadienoic acid + ATP + CoA <-> (13Z,16Z)-docosadienoyl-CoA + AMP + PPi in the cytosol. Long-Chain-Fatty-Acid Coenzyme A Ligase (EC 6.2.1.3), encoded by ACSL4 or ACSL3 or SLC27A2 or ACSL1 or ACSL5.
- 10,13,16-docosatrienoyl-CoA + AMP + PPi <-> 10,13,16-docosatriynoic acid + ATP + CoA in the cytosol. Long-Chain-Fatty-Acid Coenzyme A Ligase (EC 6.2.1.3), encoded by ACSL4 or ACSL3 or SLC27A2 or ACSL1 or ACSL5.